AGORA2 Lactococcus garvieae Tac2: Miscellaneous
Organism: Lactococcus garvieae Tac2
10 reactions and 14 genes.
Reactions are grouped by the subsystem they have in other AGORA2 strains.

1. Amide hydrolase
   Amide + Water <=> R total + Ammonium  (cytoplasm)
   Genes: C268_RS0100300

2. D-Glyceraldehyde 3-phosphate phosphatase
   L-arginine + Glyceraldehyde 3-phosphate <=> proton + L-N2-(2-Carboxyethyl)arginine + hydrogenphosphate  (cytoplasm)
   Genes: I6G86_RS03260 or WP_017370714.1 or C268_RS0104055 or C268_RS0109475

3. Peptidylproline Cis-Trans-Isomerase, EC 5.2.1.8
   Peptidylproline-(Omega=0) <=> Peptidylproline-(Omega=180)  (cytoplasm)
   Genes: WP_017370838.1

4. S-Adenosyl-L-Methionine:tRNA Guanine N7-Methyltransferase;, EC 2.1.1.33
   tRNA-Containing-N7-Methylguanine + S-Adenosyl-L-homocysteine + proton <=> tRNA-Guanine + S-Adenosyl-L-methionine  (cytoplasm)
   Genes: WP_017370882.1 or WP_017370820.1

5. alcohol:NAD+ oxidoreductase
   2-Hydroxymethylnaphthalene + Nicotinamide adenine dinucleotide <=> 2-Naphthaldehyde + proton + Nicotinamide adenine dinucleotide - reduced  (cytoplasm)
   Genes: WP_003133355.1 or C268_RS0109330 or WP_003133786.1 or C268_RS0106665

6. alcohol:NAD+ oxidoreductase
   1-Hydroxymethylnaphthalene + Nicotinamide adenine dinucleotide <=> 1-Naphthaldehyde + proton + Nicotinamide adenine dinucleotide - reduced  (cytoplasm)
   Genes: WP_003133786.1 or C268_RS0109330 or C268_RS0106665 or WP_003133355.1

7. primary_alcohol:NAD+ oxidoreductase
   Primary alcohol + Nicotinamide adenine dinucleotide <=> Aldehyde + proton + Nicotinamide adenine dinucleotide - reduced  (cytoplasm)
   Genes: WP_003133355.1 or C268_RS0106665 or WP_003133786.1 or C268_RS0109330

8. Secondary_alcohol:NAD+ oxidoreductase
   Secondary alcohol + Nicotinamide adenine dinucleotide <=> proton + Ketone + Nicotinamide adenine dinucleotide - reduced  (cytoplasm)
   Genes: C268_RS0106665 or WP_003133786.1 or C268_RS0109330 or WP_003133355.1

9. CTP:D-Tagatose 6-Phosphate 1-Phosphotransferase
   D-tagatofuranose 6-phosphate(2-) + CTP <=> D-tagatofuranose 1,6-bisphosphate(4-) + CDP + proton  (cytoplasm)
   Genes: C268_RS0102590 or C268_RS0109115

10. ITP:D-Tagatose 6-Phosphate 1-Phosphotransferase
   D-tagatofuranose 6-phosphate(2-) + ITP(3-) <=> D-tagatofuranose 1,6-bisphosphate(4-) + proton + IDP(3-)  (cytoplasm)
   Genes: C268_RS0102590 or C268_RS0109115